Transport in Saccharomyces cerevisiae S288C (part 31 of 40)
Subsystem of modelSCE_PHO (edkerk/pcSecYeastSpecies), a genome-scale metabolic model of Saccharomyces cerevisiae S288C. It holds 9745 reactions and 290 genes.
The model file names no subsystems; reactions are grouped by the subsystem or pathway that their identifiers have in BiGG, VMH, KEGG or MetaCyc, so a group may be only a fragment of its pathway.

7436. YOR067C_ERADM_sec_Sbh1p_Sss1p_Ssh1p_Cdc48p_Ubx2p_Ufd1p_Npl4p_complex
   8 Ubiquitin_for_Transfer [cytoplasm] + YOR067C_misf_G5 [endoplasmic reticulum] -> 8 Ubiquitin [cytoplasm] + YOR067C_misf_G6 [cytoplasm]

7437. YOR067C_COPII_common_ERGLA_Sec12p_Sar1p_Sec23p_Sec24p_Erv29p COPII formation
   YOR067C_COP_coated [endoplasmic reticulum] -> YOR067C_COP_coated [cytoplasm]

7438. YOR067C_COPII_common_ERGLA_Ypt1p_Uso1p_bug1p_Bet3p_Bet5p_Trs20p_Trs23p_Trs31p_Trs33p COPII fusion
   H2O [cytoplasm] + GTP [cytoplasm] + YOR067C_COP_coated [cytoplasm] -> H+ [cytoplasm] + phosphate [cytoplasm] + GDP [cytoplasm] + YOR067C [Golgi]

7439. YOR067C mature GLER COPI formation Arf1p Gea1p Gea2p Rer1p Erd2p Cop1p Sec26p Sec27p Sec21p Ret2p Sec28p Ret3p
   2 H2O [cytoplasm] + 2 GTP [cytoplasm] + YOR067C_mature [Golgi] -> 2 H+ [cytoplasm] + 2 phosphate [cytoplasm] + 2 GDP [cytoplasm] + YOR067C_mature_COPI_G1 [cytoplasm]

7440. YOR067C mature GLER COPI uncoating and fission Rer1p Ret2p Cop1p Sec27p Sec21p Bet1p
   YOR067C_mature_COPI_G1 [cytoplasm] -> YOR067C_mature [endoplasmic reticulum]

7441. YOR067C_mature_GLER3_final demand
   YOR067C_mature [endoplasmic reticulum] -> YOR067C_folding [endoplasmic reticulum membrane]

7442. r_4321_fwd_complex_formation
   YOR067C_folding [endoplasmic reticulum membrane] -> r_4321_fwd_complex [cytoplasm]

7443. r_4321_rvs_complex_formation
   YOR067C_folding [endoplasmic reticulum membrane] -> r_4321_rvs_complex [cytoplasm]

7444. r_4689_complex_formation
   YOR067C_folding [endoplasmic reticulum membrane] -> r_4689_complex [cytoplasm]

7445. YOR071C_Post_translation_PSTA_sec_BIP_NEFS_complex
   15 H2O [cytoplasm] + 15 ATP [cytoplasm] + YOR071C_translocate_3 [cytoplasm] -> 15 H+ [cytoplasm] + 15 phosphate [cytoplasm] + 15 ADP [cytoplasm] + YOR071C [endoplasmic reticulum]

7446. YOR071C_Survaliancecplx formation of misfoled protein_Yos9p_Hrd1p_Hrd3p
   8 Ubiquitin_for_Transfer [cytoplasm] + YOR071C_misf_G5 [endoplasmic reticulum] -> 8 Ubiquitin [cytoplasm] + YOR071C_misf_G6 [cytoplasm]

7447. YOR071C_COPII_common_ERGLA_Sec12p_Sar1p_Sec23p_Sec24p_Erv29p COPII formation
   YOR071C_COP_coated [endoplasmic reticulum] -> YOR071C_COP_coated [cytoplasm]

7448. YOR071C_COPII_common_ERGLA_Ypt1p_Uso1p_bug1p_Bet3p_Bet5p_Trs20p_Trs23p_Trs31p_Trs33p COPII fusion
   H2O [cytoplasm] + GTP [cytoplasm] + YOR071C_COP_coated [cytoplasm] -> H+ [cytoplasm] + phosphate [cytoplasm] + GDP [cytoplasm] + YOR071C [Golgi]

7449. YOR071C mature LDSV Arf1p Sec3p Sec5p Sec6p Sec8p Sec10p Sec15p Exo70p Exo84p Sec4p Chc1p Clc1p
   H2O [cytoplasm] + GTP [cytoplasm] + YOR071C_mature [Golgi] -> H+ [cytoplasm] + phosphate [cytoplasm] + GDP [cytoplasm] + YOR071C_folding [cell envelope]

7450. r_1270_2_complex_formation
   YOR071C_folding [cell envelope] -> r_1270_2_complex [cytoplasm]

7451. Importing YOR074C into n
   YOR074C_peptide [cytoplasm] -> YOR074C_peptide [nucleus]

7452. export YOR074C subunit from n
   YOR074C_subunit [nucleus] -> YOR074C_subunit [cytoplasm]

7453. YOR081C_Post_translation_PSTA_sec_BIP_NEFS_complex
   19 H2O [cytoplasm] + 19 ATP [cytoplasm] + YOR081C_translocate_3 [cytoplasm] -> 19 H+ [cytoplasm] + 19 phosphate [cytoplasm] + 19 ADP [cytoplasm] + YOR081C [endoplasmic reticulum]

7454. YOR081C_M9_Survaliancecplx formation of misfoled protein_Yos9p_Hrd1p_Hrd3p
   8 Ubiquitin_for_Transfer [cytoplasm] + YOR081C_M9_misf_G5 [endoplasmic reticulum] -> 8 Ubiquitin [cytoplasm] + YOR081C_M9_misf_G6 [cytoplasm]

7455. YOR081C M9 ERAD sec Dsk2p Rad23p Png1p Uba1p complex
   YOR081C_M9_misf_G6 [cytoplasm] -> 20 N-acetyl-alpha-D-glucosamine 1-phosphate [cytoplasm] + 70 D-mannose [endoplasmic reticulum] + YOR081C_misfolding [cytoplasm]

7456. YOR081C_M8_COPII_common_ERGLA_Sec12p_Sar1p_Sec23p_Sec24p_Erv29p COPII formation
   YOR081C_M8_COP_coated [endoplasmic reticulum] -> YOR081C_M8_COP_coated [cytoplasm]

7457. YOR081C_M8_COPII_common_ERGLA_Ypt1p_Uso1p_bug1p_Bet3p_Bet5p_Trs20p_Trs23p_Trs31p_Trs33p COPII fusion
   H2O [cytoplasm] + GTP [cytoplasm] + YOR081C_M8_COP_coated [cytoplasm] -> H+ [cytoplasm] + phosphate [cytoplasm] + GDP [cytoplasm] + YOR081C_M8 [Golgi]

7458. YOR081C M8 GNG G4 mature transportFromGolgiToOthercompartment
   YOR081C_M8_GNG_G4_mature [Golgi] -> YOR081C_folding [cytoplasm]

7459. Importing YOR095C into n
   YOR095C_peptide [cytoplasm] -> YOR095C_peptide [nucleus]

7460. export YOR095C subunit from n
   YOR095C_subunit [nucleus] -> YOR095C_subunit [cytoplasm]

7461. YOR099W Signal peptidase
   H2O [cytoplasm] + YOR099W_translocate_3 [cytoplasm] -> YOR099W [endoplasmic reticulum] + YOR099W_sp [endoplasmic reticulum]

7462. YOR099W_export sp to cytosol
   YOR099W_sp [endoplasmic reticulum] -> YOR099W_sp [cytoplasm]

7463. YOR099W_M9_Survaliancecplx formation of misfoled protein_Yos9p_Hrd1p_Hrd3p
   8 Ubiquitin_for_Transfer [cytoplasm] + YOR099W_M9_misf_G5 [endoplasmic reticulum] -> 8 Ubiquitin [cytoplasm] + YOR099W_M9_misf_G6 [cytoplasm]

7464. YOR099W M9 ERAD sec Dsk2p Rad23p Png1p Uba1p complex
   YOR099W_M9_misf_G6 [cytoplasm] -> 2 N-acetyl-alpha-D-glucosamine 1-phosphate [cytoplasm] + 7 D-mannose [endoplasmic reticulum] + YOR099W_misfolding [cytoplasm]

7465. YOR099W_M8_COPII_common_ERGLA_Sec12p_Sar1p_Sec23p_Sec24p_Erv29p COPII formation
   YOR099W_M8_COP_coated [endoplasmic reticulum] -> YOR099W_M8_COP_coated [cytoplasm]

7466. YOR099W_M8_COPII_common_ERGLA_Ypt1p_Uso1p_bug1p_Bet3p_Bet5p_Trs20p_Trs23p_Trs31p_Trs33p COPII fusion
   H2O [cytoplasm] + GTP [cytoplasm] + YOR099W_M8_COP_coated [cytoplasm] -> H+ [cytoplasm] + phosphate [cytoplasm] + GDP [cytoplasm] + YOR099W_M8 [Golgi]

7467. YOR099W M8 GNG G4 mature transportFromGolgiToOthercompartment
   YOR099W_M8_GNG_G4_mature [Golgi] -> YOR099W_folding [Golgi membrane]

7468. r_0192_7_complex_formation
   YOR099W_folding [Golgi membrane] -> r_0192_7_complex [cytoplasm]

7469. Importing YOR100C into m
   YOR100C_peptide [cytoplasm] -> YOR100C_peptide [mitochondrion]

7470. export YOR100C subunit from m
   YOR100C_subunit [mitochondrion] -> YOR100C_subunit [cytoplasm]

7471. Importing YOR108W into m
   YOR108W_peptide [cytoplasm] -> YOR108W_peptide [mitochondrion]

7472. export YOR108W subunit from m
   YOR108W_subunit [mitochondrion] -> YOR108W_subunit [cytoplasm]

7473. Importing YOR125C into m
   YOR125C_peptide [cytoplasm] -> YOR125C_peptide [mitochondrion]

7474. export YOR125C subunit from m
   YOR125C_subunit [mitochondrion] -> YOR125C_subunit [cytoplasm]

7475. Importing YOR130C into m
   YOR130C_peptide [cytoplasm] -> YOR130C_peptide [mitochondrion]

7476. export YOR130C subunit from m
   YOR130C_subunit [mitochondrion] -> YOR130C_subunit [cytoplasm]

7477. Importing YOR136W into m
   YOR136W_peptide [cytoplasm] -> YOR136W_peptide [mitochondrion]

7478. export YOR136W subunit from m
   YOR136W_subunit [mitochondrion] -> YOR136W_subunit [cytoplasm]

7479. Importing YOR142W into m
   YOR142W_peptide [cytoplasm] -> YOR142W_peptide [mitochondrion]

7480. export YOR142W subunit from m
   YOR142W_subunit [mitochondrion] -> YOR142W_subunit [cytoplasm]

7481. YOR149C Signal peptidase
   H2O [cytoplasm] + YOR149C_translocate_3 [cytoplasm] -> YOR149C [endoplasmic reticulum] + YOR149C_sp [endoplasmic reticulum]

7482. YOR149C_export sp to cytosol
   YOR149C_sp [endoplasmic reticulum] -> YOR149C_sp [cytoplasm]

7483. YOR149C_GPI_removes the acyl chain from the inositol_Bst1p
   YOR149C_GPI_G1 [endoplasmic reticulum] -> palmitate [endoplasmic reticulum membrane] + YOR149C_GPI_G2 [endoplasmic reticulum]

7484. YOR149C GPI G6 M9 ERADM sec Sbh1p Sss1p Ssh1p Cdc48p Ubx2p Ufd1p Npl4p complex
   8 Ubiquitin_for_Transfer [cytoplasm] + YOR149C_GPI_G6_M9_misf_G5 [endoplasmic reticulum] -> 8 Ubiquitin [cytoplasm] + YOR149C_GPI_G6_M9_misf_G6 [cytoplasm]

7485. YOR149C GPI G6 M9 ERAD sec Dsk2p Rad23p Png1p Uba1p complex
   YOR149C_GPI_G6_M9_misf_G6 [cytoplasm] -> 4 N-acetyl-alpha-D-glucosamine 1-phosphate [cytoplasm] + 14 D-mannose [endoplasmic reticulum] + YOR149C_misfolding [cytoplasm]

7486. YOR149C_GPI_G6_M8_COPII_GPI_ERGLB_Sec13p_Sec31p_Sec16p_Sed4p_Sec5p_Sec17p COPII formation
   YOR149C_GPI_G6_M8_GPI_G1_COP [endoplasmic reticulum] -> YOR149C_GPI_G6_M8_GPI_G2_COP [cytoplasm]

7487. YOR149C_GPI_G6_M8_COPII_GPI_ERGLB_Ypt1p_Uso1p_bug1p_Bet3p_Bet5p_Trs20p_Trs23p_Trs31p_Trs33p COPII fusion
   H2O [cytoplasm] + GTP [cytoplasm] + YOR149C_GPI_G6_M8_GPI_G2_COP [cytoplasm] -> H+ [cytoplasm] + phosphate [cytoplasm] + GDP [cytoplasm] + YOR149C_GPI_G6_M8 [Golgi]

7488. YOR149C GPI G6 M8 GNG G4 mature GLER COPI formation Arf1p Gea1p Gea2p Rer1p Erd2p Cop1p Sec26p Sec27p Sec21p Ret2p Sec28p Ret3p
   2 H2O [cytoplasm] + 2 GTP [cytoplasm] + YOR149C_GPI_G6_M8_GNG_G4_mature [Golgi] -> 2 H+ [cytoplasm] + 2 phosphate [cytoplasm] + 2 GDP [cytoplasm] + YOR149C_GPI_G6_M8_GNG_G4_mature_COPI_G1 [cytoplasm]

7489. YOR149C GPI G6 M8 GNG G4 mature GLER COPI uncoating and fission Rer1p Ret2p Cop1p Sec27p Sec21p Bet1p
   YOR149C_GPI_G6_M8_GNG_G4_mature_COPI_G1 [cytoplasm] -> YOR149C_mature [endoplasmic reticulum]

7490. YOR149C_GPI_G6_M8_GNG_G4_mature_GLER3_final demand
   YOR149C_mature [endoplasmic reticulum] -> YOR149C_folding [endoplasmic reticulum membrane]

7491. r_4322_fwd_complex_formation
   YOR149C_folding [endoplasmic reticulum membrane] -> r_4322_fwd_complex [cytoplasm]

7492. r_4322_rvs_complex_formation
   YOR149C_folding [endoplasmic reticulum membrane] -> r_4322_rvs_complex [cytoplasm]

7493. r_4708_complex_formation
   YOR149C_folding [endoplasmic reticulum membrane] -> r_4708_complex [cytoplasm]

7494. YOR161C_Post_translation_PSTA_sec_BIP_NEFS_complex
   14 H2O [cytoplasm] + 14 ATP [cytoplasm] + YOR161C_translocate_3 [cytoplasm] -> 14 H+ [cytoplasm] + 14 phosphate [cytoplasm] + 14 ADP [cytoplasm] + YOR161C [endoplasmic reticulum]

7495. YOR161C_M9_Survaliancecplx formation of misfoled protein_Yos9p_Hrd1p_Hrd3p
   8 Ubiquitin_for_Transfer [cytoplasm] + YOR161C_M9_misf_G5 [endoplasmic reticulum] -> 8 Ubiquitin [cytoplasm] + YOR161C_M9_misf_G6 [cytoplasm]

7496. YOR161C M9 ERAD sec Dsk2p Rad23p Png1p Uba1p complex
   YOR161C_M9_misf_G6 [cytoplasm] -> 2 N-acetyl-alpha-D-glucosamine 1-phosphate [cytoplasm] + 7 D-mannose [endoplasmic reticulum] + YOR161C_misfolding [cytoplasm]

7497. YOR161C_M8_COPII_common_ERGLA_Sec12p_Sar1p_Sec23p_Sec24p_Erv29p COPII formation
   YOR161C_M8_COP_coated [endoplasmic reticulum] -> YOR161C_M8_COP_coated [cytoplasm]

7498. YOR161C_M8_COPII_common_ERGLA_Ypt1p_Uso1p_bug1p_Bet3p_Bet5p_Trs20p_Trs23p_Trs31p_Trs33p COPII fusion
   H2O [cytoplasm] + GTP [cytoplasm] + YOR161C_M8_COP_coated [cytoplasm] -> H+ [cytoplasm] + phosphate [cytoplasm] + GDP [cytoplasm] + YOR161C_M8 [Golgi]

7499. YOR161C M8 GNG G4 mature LDSV Arf1p Sec3p Sec5p Sec6p Sec8p Sec10p Sec15p Exo70p Exo84p Sec4p Chc1p Clc1p
   H2O [cytoplasm] + GTP [cytoplasm] + YOR161C_M8_GNG_G4_mature [Golgi] -> H+ [cytoplasm] + phosphate [cytoplasm] + GDP [cytoplasm] + YOR161C_folding [cell envelope]

7500. r_1684_2_fwd_complex_formation
   YOR161C_folding [cell envelope] -> r_1684_2_fwd_complex [cytoplasm]

7501. r_1684_2_rvs_complex_formation
   YOR161C_folding [cell envelope] -> r_1684_2_rvs_complex [cytoplasm]

7502. r_4332_fwd_complex_formation
   YOR161C_folding [cell envelope] -> r_4332_fwd_complex [cytoplasm]

7503. r_4332_rvs_complex_formation
   YOR161C_folding [cell envelope] -> r_4332_rvs_complex [cytoplasm]

7504. YOR171C_Post_translation_PSTA_sec_BIP_NEFS_complex
   16 H2O [cytoplasm] + 16 ATP [cytoplasm] + YOR171C_translocate_3 [cytoplasm] -> 16 H+ [cytoplasm] + 16 phosphate [cytoplasm] + 16 ADP [cytoplasm] + YOR171C [endoplasmic reticulum]

7505. YOR171C_Survaliancecplx formation of misfoled protein_Yos9p_Hrd1p_Hrd3p
   8 Ubiquitin_for_Transfer [cytoplasm] + YOR171C_misf_G5 [endoplasmic reticulum] -> 8 Ubiquitin [cytoplasm] + YOR171C_misf_G6 [cytoplasm]

7506. YOR171C_COPII_common_ERGLA_Sec12p_Sar1p_Sec23p_Sec24p_Erv29p COPII formation
   YOR171C_COP_coated [endoplasmic reticulum] -> YOR171C_COP_coated [cytoplasm]

7507. YOR171C_COPII_common_ERGLA_Ypt1p_Uso1p_bug1p_Bet3p_Bet5p_Trs20p_Trs23p_Trs31p_Trs33p COPII fusion
   H2O [cytoplasm] + GTP [cytoplasm] + YOR171C_COP_coated [cytoplasm] -> H+ [cytoplasm] + phosphate [cytoplasm] + GDP [cytoplasm] + YOR171C [Golgi]

7508. YOR171C mature LDSV Arf1p Sec3p Sec5p Sec6p Sec8p Sec10p Sec15p Exo70p Exo84p Sec4p Chc1p Clc1p
   H2O [cytoplasm] + GTP [cytoplasm] + YOR171C_mature [Golgi] -> H+ [cytoplasm] + phosphate [cytoplasm] + GDP [cytoplasm] + YOR171C_folding [cell envelope]

7509. r_1006_2_complex_formation
   YOR171C_folding [cell envelope] -> r_1006_2_complex [cytoplasm]

7510. r_1007_2_complex_formation
   YOR171C_folding [cell envelope] -> r_1007_2_complex [cytoplasm]

7511. YOR175C_Post_translation_PSTA_sec_BIP_NEFS_complex
   16 H2O [cytoplasm] + 16 ATP [cytoplasm] + YOR175C_translocate_3 [cytoplasm] -> 16 H+ [cytoplasm] + 16 phosphate [cytoplasm] + 16 ADP [cytoplasm] + YOR175C [endoplasmic reticulum]

7512. YOR175C_ERADM_sec_Sbh1p_Sss1p_Ssh1p_Cdc48p_Ubx2p_Ufd1p_Npl4p_complex
   8 Ubiquitin_for_Transfer [cytoplasm] + YOR175C_misf_G5 [endoplasmic reticulum] -> 8 Ubiquitin [cytoplasm] + YOR175C_misf_G6 [cytoplasm]

7513. YOR175C_COPII_common_ERGLA_Sec12p_Sar1p_Sec23p_Sec24p_Erv29p COPII formation
   YOR175C_COP_coated [endoplasmic reticulum] -> YOR175C_COP_coated [cytoplasm]

7514. YOR175C_COPII_common_ERGLA_Ypt1p_Uso1p_bug1p_Bet3p_Bet5p_Trs20p_Trs23p_Trs31p_Trs33p COPII fusion
   H2O [cytoplasm] + GTP [cytoplasm] + YOR175C_COP_coated [cytoplasm] -> H+ [cytoplasm] + phosphate [cytoplasm] + GDP [cytoplasm] + YOR175C [Golgi]

7515. YOR175C mature GLER COPI formation Arf1p Gea1p Gea2p Rer1p Erd2p Cop1p Sec26p Sec27p Sec21p Ret2p Sec28p Ret3p
   2 H2O [cytoplasm] + 2 GTP [cytoplasm] + YOR175C_mature [Golgi] -> 2 H+ [cytoplasm] + 2 phosphate [cytoplasm] + 2 GDP [cytoplasm] + YOR175C_mature_COPI_G1 [cytoplasm]

7516. YOR175C mature GLER COPI uncoating and fission Rer1p Ret2p Cop1p Sec27p Sec21p Bet1p
   YOR175C_mature_COPI_G1 [cytoplasm] -> YOR175C_mature [endoplasmic reticulum]

7517. YOR175C_mature_GLER3_final demand
   YOR175C_mature [endoplasmic reticulum] -> YOR175C_folding [endoplasmic reticulum membrane]

7518. r_2332_complex_formation
   YOR175C_folding [endoplasmic reticulum membrane] -> r_2332_complex [cytoplasm]

7519. r_2333_2_complex_formation
   YOR175C_folding [endoplasmic reticulum membrane] -> r_2333_2_complex [cytoplasm]

7520. r_2334_complex_formation
   YOR175C_folding [endoplasmic reticulum membrane] -> r_2334_complex [cytoplasm]

7521. r_2335_2_complex_formation
   YOR175C_folding [endoplasmic reticulum membrane] -> r_2335_2_complex [cytoplasm]

7522. r_2336_complex_formation
   YOR175C_folding [endoplasmic reticulum membrane] -> r_2336_complex [cytoplasm]

7523. r_2337_2_complex_formation
   YOR175C_folding [endoplasmic reticulum membrane] -> r_2337_2_complex [cytoplasm]

7524. r_2338_complex_formation
   YOR175C_folding [endoplasmic reticulum membrane] -> r_2338_complex [cytoplasm]

7525. r_2339_2_complex_formation
   YOR175C_folding [endoplasmic reticulum membrane] -> r_2339_2_complex [cytoplasm]

7526. Importing YOR176W into m
   YOR176W_peptide [cytoplasm] -> YOR176W_peptide [mitochondrion]

7527. export YOR176W subunit from m
   YOR176W_subunit [mitochondrion] -> YOR176W_subunit [cytoplasm]

7528. YOR190W Signal peptidase
   H2O [cytoplasm] + YOR190W_translocate_3 [cytoplasm] -> YOR190W [endoplasmic reticulum] + YOR190W_sp [endoplasmic reticulum]

7529. YOR190W_export sp to cytosol
   YOR190W_sp [endoplasmic reticulum] -> YOR190W_sp [cytoplasm]

7530. YOR190W_M9_Survaliancecplx formation of misfoled protein_Yos9p_Hrd1p_Hrd3p
   8 Ubiquitin_for_Transfer [cytoplasm] + YOR190W_M9_misf_G5 [endoplasmic reticulum] -> 8 Ubiquitin [cytoplasm] + YOR190W_M9_misf_G6 [cytoplasm]

7531. YOR190W M9 ERAD sec Dsk2p Rad23p Png1p Uba1p complex
   YOR190W_M9_misf_G6 [cytoplasm] -> 2 N-acetyl-alpha-D-glucosamine 1-phosphate [cytoplasm] + 7 D-mannose [endoplasmic reticulum] + YOR190W_misfolding [cytoplasm]

7532. YOR190W_M8_COPII_common_ERGLA_Sec12p_Sar1p_Sec23p_Sec24p_Erv29p COPII formation
   YOR190W_M8_COP_coated [endoplasmic reticulum] -> YOR190W_M8_COP_coated [cytoplasm]

7533. YOR190W_M8_COPII_common_ERGLA_Ypt1p_Uso1p_bug1p_Bet3p_Bet5p_Trs20p_Trs23p_Trs31p_Trs33p COPII fusion
   H2O [cytoplasm] + GTP [cytoplasm] + YOR190W_M8_COP_coated [cytoplasm] -> H+ [cytoplasm] + phosphate [cytoplasm] + GDP [cytoplasm] + YOR190W_M8 [Golgi]

7534. YOR190W M8 GNG G4 mature HDSVI Arf1p Pep12p Swa2p Chc1p Clc1p Apl4p Apl2p Apm1p Aps1p
   H2O [cytoplasm] + GTP [cytoplasm] + YOR190W_M8_GNG_G4_mature [Golgi] -> H+ [cytoplasm] + phosphate [cytoplasm] + GDP [cytoplasm] + YOR190W_M8_GNG_G4_mature [cell envelope]

7535. YOR190W M8 GNG G4 mature HDSVII Vps1p Chc1p Clc1p
   H2O [cytoplasm] + GTP [cytoplasm] + YOR190W_M8_GNG_G4_mature [cell envelope] -> H+ [cytoplasm] + phosphate [cytoplasm] + GDP [cytoplasm] + YOR190W_folding [extracellular]

7536. r_0370_5_complex_formation
   YOR190W_folding [extracellular] -> r_0370_5_complex [cytoplasm]

7537. YOR192C_Post_translation_PSTA_sec_BIP_NEFS_complex
   15 H2O [cytoplasm] + 15 ATP [cytoplasm] + YOR192C_translocate_3 [cytoplasm] -> 15 H+ [cytoplasm] + 15 phosphate [cytoplasm] + 15 ADP [cytoplasm] + YOR192C [endoplasmic reticulum]

7538. YOR192C_Survaliancecplx formation of misfoled protein_Yos9p_Hrd1p_Hrd3p
   8 Ubiquitin_for_Transfer [cytoplasm] + YOR192C_misf_G5 [endoplasmic reticulum] -> 8 Ubiquitin [cytoplasm] + YOR192C_misf_G6 [cytoplasm]

7539. YOR192C_COPII_common_ERGLA_Sec12p_Sar1p_Sec23p_Sec24p_Erv29p COPII formation
   YOR192C_COP_coated [endoplasmic reticulum] -> YOR192C_COP_coated [cytoplasm]

7540. YOR192C_COPII_common_ERGLA_Ypt1p_Uso1p_bug1p_Bet3p_Bet5p_Trs20p_Trs23p_Trs31p_Trs33p COPII fusion
   H2O [cytoplasm] + GTP [cytoplasm] + YOR192C_COP_coated [cytoplasm] -> H+ [cytoplasm] + phosphate [cytoplasm] + GDP [cytoplasm] + YOR192C [Golgi]

7541. YOR192C mature LDSV Arf1p Sec3p Sec5p Sec6p Sec8p Sec10p Sec15p Exo70p Exo84p Sec4p Chc1p Clc1p
   H2O [cytoplasm] + GTP [cytoplasm] + YOR192C_mature [Golgi] -> H+ [cytoplasm] + phosphate [cytoplasm] + GDP [cytoplasm] + YOR192C_folding [cell envelope]

7542. r_1270_3_complex_formation
   YOR192C_folding [cell envelope] -> r_1270_3_complex [cytoplasm]

7543. Importing YOR196C into m
   YOR196C_peptide [cytoplasm] -> YOR196C_peptide [mitochondrion]

7544. export YOR196C subunit from m
   YOR196C_subunit [mitochondrion] -> YOR196C_subunit [cytoplasm]

7545. Importing YOR221C into m
   YOR221C_peptide [cytoplasm] -> YOR221C_peptide [mitochondrion]

7546. export YOR221C subunit from m
   YOR221C_subunit [mitochondrion] -> YOR221C_subunit [cytoplasm]

7547. Importing YOR222W into m
   YOR222W_peptide [cytoplasm] -> YOR222W_peptide [mitochondrion]

7548. export YOR222W subunit from m
   YOR222W_subunit [mitochondrion] -> YOR222W_subunit [cytoplasm]

7549. Importing YOR226C into m
   YOR226C_peptide [cytoplasm] -> YOR226C_peptide [mitochondrion]

7550. export YOR226C subunit from m
   YOR226C_subunit [mitochondrion] -> YOR226C_subunit [cytoplasm]

7551. Importing YOR241W into m
   YOR241W_peptide [cytoplasm] -> YOR241W_peptide [mitochondrion]

7552. export YOR241W subunit from m
   YOR241W_subunit [mitochondrion] -> YOR241W_subunit [cytoplasm]

7553. YOR245C_Post_translation_PSTA_sec_BIP_NEFS_complex
   10 H2O [cytoplasm] + 10 ATP [cytoplasm] + YOR245C_translocate_3 [cytoplasm] -> 10 H+ [cytoplasm] + 10 phosphate [cytoplasm] + 10 ADP [cytoplasm] + YOR245C [endoplasmic reticulum]

7554. YOR245C_ERADM_sec_Sbh1p_Sss1p_Ssh1p_Cdc48p_Ubx2p_Ufd1p_Npl4p_complex
   8 Ubiquitin_for_Transfer [cytoplasm] + YOR245C_misf_G5 [endoplasmic reticulum] -> 8 Ubiquitin [cytoplasm] + YOR245C_misf_G6 [cytoplasm]

7555. YOR245C_COPII_common_ERGLA_Sec12p_Sar1p_Sec23p_Sec24p_Erv29p COPII formation
   YOR245C_COP_coated [endoplasmic reticulum] -> YOR245C_COP_coated [cytoplasm]

7556. YOR245C_COPII_common_ERGLA_Ypt1p_Uso1p_bug1p_Bet3p_Bet5p_Trs20p_Trs23p_Trs31p_Trs33p COPII fusion
   H2O [cytoplasm] + GTP [cytoplasm] + YOR245C_COP_coated [cytoplasm] -> H+ [cytoplasm] + phosphate [cytoplasm] + GDP [cytoplasm] + YOR245C [Golgi]

7557. YOR245C mature GLER COPI formation Arf1p Gea1p Gea2p Rer1p Erd2p Cop1p Sec26p Sec27p Sec21p Ret2p Sec28p Ret3p
   2 H2O [cytoplasm] + 2 GTP [cytoplasm] + YOR245C_mature [Golgi] -> 2 H+ [cytoplasm] + 2 phosphate [cytoplasm] + 2 GDP [cytoplasm] + YOR245C_mature_COPI_G1 [cytoplasm]

7558. YOR245C mature GLER COPI uncoating and fission Rer1p Ret2p Cop1p Sec27p Sec21p Bet1p
   YOR245C_mature_COPI_G1 [cytoplasm] -> YOR245C_mature [endoplasmic reticulum]

7559. YOR245C_mature_GLER3_final demand
   YOR245C_mature [endoplasmic reticulum] -> YOR245C_folding [endoplasmic reticulum membrane]

7560. r_2368_3_complex_formation
   YOR245C_folding [endoplasmic reticulum membrane] -> r_2368_3_complex [cytoplasm]

7561. r_2369_3_complex_formation
   YOR245C_folding [endoplasmic reticulum membrane] -> r_2369_3_complex [cytoplasm]

7562. r_2370_3_complex_formation
   YOR245C_folding [endoplasmic reticulum membrane] -> r_2370_3_complex [cytoplasm]

7563. r_2371_3_complex_formation
   YOR245C_folding [endoplasmic reticulum membrane] -> r_2371_3_complex [cytoplasm]

7564. r_2372_3_complex_formation
   YOR245C_folding [endoplasmic reticulum membrane] -> r_2372_3_complex [cytoplasm]

7565. r_2373_3_complex_formation
   YOR245C_folding [endoplasmic reticulum membrane] -> r_2373_3_complex [cytoplasm]

7566. r_2374_3_complex_formation
   YOR245C_folding [endoplasmic reticulum membrane] -> r_2374_3_complex [cytoplasm]

7567. r_2375_3_complex_formation
   YOR245C_folding [endoplasmic reticulum membrane] -> r_2375_3_complex [cytoplasm]

7568. r_2376_3_complex_formation
   YOR245C_folding [endoplasmic reticulum membrane] -> r_2376_3_complex [cytoplasm]

7569. r_2377_3_complex_formation
   YOR245C_folding [endoplasmic reticulum membrane] -> r_2377_3_complex [cytoplasm]

7570. r_2378_3_complex_formation
   YOR245C_folding [endoplasmic reticulum membrane] -> r_2378_3_complex [cytoplasm]

7571. r_2379_3_complex_formation
   YOR245C_folding [endoplasmic reticulum membrane] -> r_2379_3_complex [cytoplasm]

7572. r_2380_3_complex_formation
   YOR245C_folding [endoplasmic reticulum membrane] -> r_2380_3_complex [cytoplasm]

7573. r_2381_3_complex_formation
   YOR245C_folding [endoplasmic reticulum membrane] -> r_2381_3_complex [cytoplasm]

7574. r_2382_3_complex_formation
   YOR245C_folding [endoplasmic reticulum membrane] -> r_2382_3_complex [cytoplasm]

7575. r_2383_3_complex_formation
   YOR245C_folding [endoplasmic reticulum membrane] -> r_2383_3_complex [cytoplasm]

7576. r_2384_3_complex_formation
   YOR245C_folding [endoplasmic reticulum membrane] -> r_2384_3_complex [cytoplasm]

7577. r_2385_3_complex_formation
   YOR245C_folding [endoplasmic reticulum membrane] -> r_2385_3_complex [cytoplasm]

7578. r_2386_3_complex_formation
   YOR245C_folding [endoplasmic reticulum membrane] -> r_2386_3_complex [cytoplasm]

7579. r_2387_3_complex_formation
   YOR245C_folding [endoplasmic reticulum membrane] -> r_2387_3_complex [cytoplasm]

7580. r_2388_3_complex_formation
   YOR245C_folding [endoplasmic reticulum membrane] -> r_2388_3_complex [cytoplasm]

7581. r_2389_3_complex_formation
   YOR245C_folding [endoplasmic reticulum membrane] -> r_2389_3_complex [cytoplasm]

7582. r_2390_3_complex_formation
   YOR245C_folding [endoplasmic reticulum membrane] -> r_2390_3_complex [cytoplasm]

7583. r_2391_3_complex_formation
   YOR245C_folding [endoplasmic reticulum membrane] -> r_2391_3_complex [cytoplasm]

7584. r_2392_3_complex_formation
   YOR245C_folding [endoplasmic reticulum membrane] -> r_2392_3_complex [cytoplasm]

7585. r_2393_3_complex_formation
   YOR245C_folding [endoplasmic reticulum membrane] -> r_2393_3_complex [cytoplasm]

7586. r_2394_3_complex_formation
   YOR245C_folding [endoplasmic reticulum membrane] -> r_2394_3_complex [cytoplasm]

7587. r_2395_3_complex_formation
   YOR245C_folding [endoplasmic reticulum membrane] -> r_2395_3_complex [cytoplasm]

7588. r_2396_3_complex_formation
   YOR245C_folding [endoplasmic reticulum membrane] -> r_2396_3_complex [cytoplasm]

7589. r_2397_3_complex_formation
   YOR245C_folding [endoplasmic reticulum membrane] -> r_2397_3_complex [cytoplasm]

7590. r_2398_3_complex_formation
   YOR245C_folding [endoplasmic reticulum membrane] -> r_2398_3_complex [cytoplasm]

7591. r_2399_3_complex_formation
   YOR245C_folding [endoplasmic reticulum membrane] -> r_2399_3_complex [cytoplasm]

7592. r_2400_complex_formation
   YOR245C_folding [endoplasmic reticulum membrane] -> r_2400_complex [cytoplasm]

7593. r_2401_complex_formation
   YOR245C_folding [endoplasmic reticulum membrane] -> r_2401_complex [cytoplasm]

7594. r_2402_complex_formation
   YOR245C_folding [endoplasmic reticulum membrane] -> r_2402_complex [cytoplasm]

7595. r_2403_complex_formation
   YOR245C_folding [endoplasmic reticulum membrane] -> r_2403_complex [cytoplasm]

7596. r_2404_complex_formation
   YOR245C_folding [endoplasmic reticulum membrane] -> r_2404_complex [cytoplasm]

7597. r_2405_complex_formation
   YOR245C_folding [endoplasmic reticulum membrane] -> r_2405_complex [cytoplasm]

7598. r_2406_complex_formation
   YOR245C_folding [endoplasmic reticulum membrane] -> r_2406_complex [cytoplasm]

7599. r_2407_complex_formation
   YOR245C_folding [endoplasmic reticulum membrane] -> r_2407_complex [cytoplasm]

7600. r_2408_complex_formation
   YOR245C_folding [endoplasmic reticulum membrane] -> r_2408_complex [cytoplasm]

7601. r_2409_complex_formation
   YOR245C_folding [endoplasmic reticulum membrane] -> r_2409_complex [cytoplasm]

7602. r_2410_complex_formation
   YOR245C_folding [endoplasmic reticulum membrane] -> r_2410_complex [cytoplasm]

7603. r_2411_complex_formation
   YOR245C_folding [endoplasmic reticulum membrane] -> r_2411_complex [cytoplasm]

7604. r_2412_complex_formation
   YOR245C_folding [endoplasmic reticulum membrane] -> r_2412_complex [cytoplasm]

7605. r_2413_complex_formation
   YOR245C_folding [endoplasmic reticulum membrane] -> r_2413_complex [cytoplasm]

7606. r_2414_complex_formation
   YOR245C_folding [endoplasmic reticulum membrane] -> r_2414_complex [cytoplasm]

7607. r_2415_complex_formation
   YOR245C_folding [endoplasmic reticulum membrane] -> r_2415_complex [cytoplasm]

7608. r_2416_complex_formation
   YOR245C_folding [endoplasmic reticulum membrane] -> r_2416_complex [cytoplasm]

7609. r_2417_complex_formation
   YOR245C_folding [endoplasmic reticulum membrane] -> r_2417_complex [cytoplasm]

7610. YOR270C_Post_translation_PSTA_sec_BIP_NEFS_complex
   21 H2O [cytoplasm] + 21 ATP [cytoplasm] + YOR270C_translocate_3 [cytoplasm] -> 21 H+ [cytoplasm] + 21 phosphate [cytoplasm] + 21 ADP [cytoplasm] + YOR270C [endoplasmic reticulum]

7611. YOR270C_Survaliancecplx formation of misfoled protein_Yos9p_Hrd1p_Hrd3p
   8 Ubiquitin_for_Transfer [cytoplasm] + YOR270C_misf_G5 [endoplasmic reticulum] -> 8 Ubiquitin [cytoplasm] + YOR270C_misf_G6 [cytoplasm]

7612. YOR270C_COPII_common_ERGLA_Sec12p_Sar1p_Sec23p_Sec24p_Erv29p COPII formation
   YOR270C_COP_coated [endoplasmic reticulum] -> YOR270C_COP_coated [cytoplasm]

7613. YOR270C_COPII_common_ERGLA_Ypt1p_Uso1p_bug1p_Bet3p_Bet5p_Trs20p_Trs23p_Trs31p_Trs33p COPII fusion
   H2O [cytoplasm] + GTP [cytoplasm] + YOR270C_COP_coated [cytoplasm] -> H+ [cytoplasm] + phosphate [cytoplasm] + GDP [cytoplasm] + YOR270C [Golgi]

7614. YOR270C_mature_Direct vacuol transit pathway_Apl6p_Aps3p_Apm3p_Apl5p_Vam3p_Clc1p_Chc1p_Arf1p_Swa2p_Vps1p
   4 H2O [cytoplasm] + 4 GTP [cytoplasm] + YOR270C_mature [Golgi] -> 4 H+ [cytoplasm] + 4 phosphate [cytoplasm] + 4 GDP [cytoplasm] + YOR270C_folding [vacuolar membrane]

7615. YOR273C_Post_translation_PSTA_sec_BIP_NEFS_complex
   17 H2O [cytoplasm] + 17 ATP [cytoplasm] + YOR273C_translocate_3 [cytoplasm] -> 17 H+ [cytoplasm] + 17 phosphate [cytoplasm] + 17 ADP [cytoplasm] + YOR273C [endoplasmic reticulum]

7616. YOR273C_Survaliancecplx formation of misfoled protein_Yos9p_Hrd1p_Hrd3p
   8 Ubiquitin_for_Transfer [cytoplasm] + YOR273C_misf_G5 [endoplasmic reticulum] -> 8 Ubiquitin [cytoplasm] + YOR273C_misf_G6 [cytoplasm]

7617. YOR273C_COPII_common_ERGLA_Sec12p_Sar1p_Sec23p_Sec24p_Erv29p COPII formation
   YOR273C_COP_coated [endoplasmic reticulum] -> YOR273C_COP_coated [cytoplasm]

7618. YOR273C_COPII_common_ERGLA_Ypt1p_Uso1p_bug1p_Bet3p_Bet5p_Trs20p_Trs23p_Trs31p_Trs33p COPII fusion
   H2O [cytoplasm] + GTP [cytoplasm] + YOR273C_COP_coated [cytoplasm] -> H+ [cytoplasm] + phosphate [cytoplasm] + GDP [cytoplasm] + YOR273C [Golgi]

7619. YOR273C mature LDSV Arf1p Sec3p Sec5p Sec6p Sec8p Sec10p Sec15p Exo70p Exo84p Sec4p Chc1p Clc1p
   H2O [cytoplasm] + GTP [cytoplasm] + YOR273C_mature [Golgi] -> H+ [cytoplasm] + phosphate [cytoplasm] + GDP [cytoplasm] + YOR273C_folding [cell envelope]

7620. r_1251_2_fwd_complex_formation
   YOR273C_folding [cell envelope] -> r_1251_2_fwd_complex [cytoplasm]

7621. r_1251_2_rvs_complex_formation
   YOR273C_folding [cell envelope] -> r_1251_2_rvs_complex [cytoplasm]

7622. r_1252_2_fwd_complex_formation
   YOR273C_folding [cell envelope] -> r_1252_2_fwd_complex [cytoplasm]

7623. r_1252_2_rvs_complex_formation
   YOR273C_folding [cell envelope] -> r_1252_2_rvs_complex [cytoplasm]

7624. r_1260_5_fwd_complex_formation
   YOR273C_folding [cell envelope] -> r_1260_5_fwd_complex [cytoplasm]

7625. r_1260_5_rvs_complex_formation
   YOR273C_folding [cell envelope] -> r_1260_5_rvs_complex [cytoplasm]

7626. r_1261_2_fwd_complex_formation
   YOR273C_folding [cell envelope] -> r_1261_2_fwd_complex [cytoplasm]

7627. r_1261_2_rvs_complex_formation
   YOR273C_folding [cell envelope] -> r_1261_2_rvs_complex [cytoplasm]

7628. r_1262_3_fwd_complex_formation
   YOR273C_folding [cell envelope] -> r_1262_3_fwd_complex [cytoplasm]

7629. r_1262_3_rvs_complex_formation
   YOR273C_folding [cell envelope] -> r_1262_3_rvs_complex [cytoplasm]

7630. r_1263_3_fwd_complex_formation
   YOR273C_folding [cell envelope] -> r_1263_3_fwd_complex [cytoplasm]

7631. r_1263_3_rvs_complex_formation
   YOR273C_folding [cell envelope] -> r_1263_3_rvs_complex [cytoplasm]

7632. Importing YOR285W into m
   YOR285W_peptide [cytoplasm] -> YOR285W_peptide [mitochondrion]

7633. export YOR285W subunit from m
   YOR285W_subunit [mitochondrion] -> YOR285W_subunit [cytoplasm]

7634. Importing YOR286W into m
   YOR286W_peptide [cytoplasm] -> YOR286W_peptide [mitochondrion]

7635. export YOR286W subunit from m
   YOR286W_subunit [mitochondrion] -> YOR286W_subunit [cytoplasm]

7636. YOR306C_Post_translation_PSTA_sec_BIP_NEFS_complex
   13 H2O [cytoplasm] + 13 ATP [cytoplasm] + YOR306C_translocate_3 [cytoplasm] -> 13 H+ [cytoplasm] + 13 phosphate [cytoplasm] + 13 ADP [cytoplasm] + YOR306C [endoplasmic reticulum]

7637. YOR306C_M9_Survaliancecplx formation of misfoled protein_Yos9p_Hrd1p_Hrd3p
   8 Ubiquitin_for_Transfer [cytoplasm] + YOR306C_M9_misf_G5 [endoplasmic reticulum] -> 8 Ubiquitin [cytoplasm] + YOR306C_M9_misf_G6 [cytoplasm]

7638. YOR306C M9 ERAD sec Dsk2p Rad23p Png1p Uba1p complex
   YOR306C_M9_misf_G6 [cytoplasm] -> 6 N-acetyl-alpha-D-glucosamine 1-phosphate [cytoplasm] + 21 D-mannose [endoplasmic reticulum] + YOR306C_misfolding [cytoplasm]

7639. YOR306C_M8_COPII_common_ERGLA_Sec12p_Sar1p_Sec23p_Sec24p_Erv29p COPII formation
   YOR306C_M8_COP_coated [endoplasmic reticulum] -> YOR306C_M8_COP_coated [cytoplasm]

7640. YOR306C_M8_COPII_common_ERGLA_Ypt1p_Uso1p_bug1p_Bet3p_Bet5p_Trs20p_Trs23p_Trs31p_Trs33p COPII fusion
   H2O [cytoplasm] + GTP [cytoplasm] + YOR306C_M8_COP_coated [cytoplasm] -> H+ [cytoplasm] + phosphate [cytoplasm] + GDP [cytoplasm] + YOR306C_M8 [Golgi]

7641. YOR306C M8 GNG G4 mature LDSV Arf1p Sec3p Sec5p Sec6p Sec8p Sec10p Sec15p Exo70p Exo84p Sec4p Chc1p Clc1p
   H2O [cytoplasm] + GTP [cytoplasm] + YOR306C_M8_GNG_G4_mature [Golgi] -> H+ [cytoplasm] + phosphate [cytoplasm] + GDP [cytoplasm] + YOR306C_folding [cell envelope]

7642. r_2040_complex_formation
   YOR306C_folding [cell envelope] -> r_2040_complex [cytoplasm]

7643. YOR311C_Post_translation_PSTA_sec_BIP_NEFS_complex
   7 H2O [cytoplasm] + 7 ATP [cytoplasm] + YOR311C_translocate_3 [cytoplasm] -> 7 H+ [cytoplasm] + 7 phosphate [cytoplasm] + 7 ADP [cytoplasm] + YOR311C [endoplasmic reticulum]

7644. YOR311C M9 ERADM sec Sbh1p Sss1p Ssh1p Cdc48p Ubx2p Ufd1p Npl4p complex
   8 Ubiquitin_for_Transfer [cytoplasm] + YOR311C_M9_misf_G5 [endoplasmic reticulum] -> 8 Ubiquitin [cytoplasm] + YOR311C_M9_misf_G6 [cytoplasm]

7645. YOR311C M9 ERAD sec Dsk2p Rad23p Png1p Uba1p complex
   YOR311C_M9_misf_G6 [cytoplasm] -> 6 N-acetyl-alpha-D-glucosamine 1-phosphate [cytoplasm] + 21 D-mannose [endoplasmic reticulum] + YOR311C_misfolding [cytoplasm]

7646. YOR311C_M8_COPII_common_ERGLA_Sec12p_Sar1p_Sec23p_Sec24p_Erv29p COPII formation
   YOR311C_M8_COP_coated [endoplasmic reticulum] -> YOR311C_M8_COP_coated [cytoplasm]

7647. YOR311C_M8_COPII_common_ERGLA_Ypt1p_Uso1p_bug1p_Bet3p_Bet5p_Trs20p_Trs23p_Trs31p_Trs33p COPII fusion
   H2O [cytoplasm] + GTP [cytoplasm] + YOR311C_M8_COP_coated [cytoplasm] -> H+ [cytoplasm] + phosphate [cytoplasm] + GDP [cytoplasm] + YOR311C_M8 [Golgi]

7648. YOR311C M8 GNG G4 mature GLER COPI formation Arf1p Gea1p Gea2p Rer1p Erd2p Cop1p Sec26p Sec27p Sec21p Ret2p Sec28p Ret3p
   2 H2O [cytoplasm] + 2 GTP [cytoplasm] + YOR311C_M8_GNG_G4_mature [Golgi] -> 2 H+ [cytoplasm] + 2 phosphate [cytoplasm] + 2 GDP [cytoplasm] + YOR311C_M8_GNG_G4_mature_COPI_G1 [cytoplasm]

7649. YOR311C M8 GNG G4 mature GLER COPI uncoating and fission Rer1p Ret2p Cop1p Sec27p Sec21p Bet1p
   YOR311C_M8_GNG_G4_mature_COPI_G1 [cytoplasm] -> YOR311C_mature [endoplasmic reticulum]

7650. YOR311C_M8_GNG_G4_mature_GLER3_final demand
   YOR311C_mature [endoplasmic reticulum] -> YOR311C_folding [endoplasmic reticulum membrane]

7651. r_2512_complex_formation
   YOR311C_folding [endoplasmic reticulum membrane] -> r_2512_complex [cytoplasm]

7652. r_2513_complex_formation
   YOR311C_folding [endoplasmic reticulum membrane] -> r_2513_complex [cytoplasm]

7653. r_2514_complex_formation
   YOR311C_folding [endoplasmic reticulum membrane] -> r_2514_complex [cytoplasm]

7654. r_2515_complex_formation
   YOR311C_folding [endoplasmic reticulum membrane] -> r_2515_complex [cytoplasm]

7655. r_2516_complex_formation
   YOR311C_folding [endoplasmic reticulum membrane] -> r_2516_complex [cytoplasm]

7656. r_2517_complex_formation
   YOR311C_folding [endoplasmic reticulum membrane] -> r_2517_complex [cytoplasm]

7657. r_2518_complex_formation
   YOR311C_folding [endoplasmic reticulum membrane] -> r_2518_complex [cytoplasm]

7658. r_2519_complex_formation
   YOR311C_folding [endoplasmic reticulum membrane] -> r_2519_complex [cytoplasm]

7659. Importing YOR316C into m
   YOR316C_peptide [cytoplasm] -> YOR316C_peptide [mitochondrion]

7660. export YOR316C subunit from m
   YOR316C_subunit [mitochondrion] -> YOR316C_subunit [cytoplasm]

7661. YOR321W_Post_translation_PSTA_sec_BIP_NEFS_complex
   19 H2O [cytoplasm] + 19 ATP [cytoplasm] + YOR321W_translocate_3 [cytoplasm] -> 19 H+ [cytoplasm] + 19 phosphate [cytoplasm] + 19 ADP [cytoplasm] + YOR321W [endoplasmic reticulum]

7662. YOR321W M9 ERADM sec Sbh1p Sss1p Ssh1p Cdc48p Ubx2p Ufd1p Npl4p complex
   8 Ubiquitin_for_Transfer [cytoplasm] + YOR321W_M9_misf_G5 [endoplasmic reticulum] -> 8 Ubiquitin [cytoplasm] + YOR321W_M9_misf_G6 [cytoplasm]

7663. YOR321W M9 ERAD sec Dsk2p Rad23p Png1p Uba1p complex
   YOR321W_M9_misf_G6 [cytoplasm] -> 6 N-acetyl-alpha-D-glucosamine 1-phosphate [cytoplasm] + 21 D-mannose [endoplasmic reticulum] + YOR321W_misfolding [cytoplasm]

7664. YOR321W_M8_COPII_common_ERGLA_Sec12p_Sar1p_Sec23p_Sec24p_Erv29p COPII formation
   YOR321W_M8_COP_coated [endoplasmic reticulum] -> YOR321W_M8_COP_coated [cytoplasm]

7665. YOR321W_M8_COPII_common_ERGLA_Ypt1p_Uso1p_bug1p_Bet3p_Bet5p_Trs20p_Trs23p_Trs31p_Trs33p COPII fusion
   H2O [cytoplasm] + GTP [cytoplasm] + YOR321W_M8_COP_coated [cytoplasm] -> H+ [cytoplasm] + phosphate [cytoplasm] + GDP [cytoplasm] + YOR321W_M8 [Golgi]

7666. YOR321W M8 GNG G4 mature GLER COPI formation Arf1p Gea1p Gea2p Rer1p Erd2p Cop1p Sec26p Sec27p Sec21p Ret2p Sec28p Ret3p
   2 H2O [cytoplasm] + 2 GTP [cytoplasm] + YOR321W_M8_GNG_G4_mature [Golgi] -> 2 H+ [cytoplasm] + 2 phosphate [cytoplasm] + 2 GDP [cytoplasm] + YOR321W_M8_GNG_G4_mature_COPI_G1 [cytoplasm]

7667. YOR321W M8 GNG G4 mature GLER COPI uncoating and fission Rer1p Ret2p Cop1p Sec27p Sec21p Bet1p
   YOR321W_M8_GNG_G4_mature_COPI_G1 [cytoplasm] -> YOR321W_mature [endoplasmic reticulum]

7668. YOR321W_M8_GNG_G4_mature_GLER3_final demand
   YOR321W_mature [endoplasmic reticulum] -> YOR321W_folding [endoplasmic reticulum membrane]

7669. r_0362_4_complex_formation
   YOR321W_folding [endoplasmic reticulum membrane] -> r_0362_4_complex [cytoplasm]

7670. Importing YOR323C into n
   YOR323C_peptide [cytoplasm] -> YOR323C_peptide [nucleus]

7671. export YOR323C subunit from n
   YOR323C_subunit [nucleus] -> YOR323C_subunit [cytoplasm]

7672. YOR332W_Post_translation_PSTA_sec_BIP_NEFS_complex
   6 H2O [cytoplasm] + 6 ATP [cytoplasm] + YOR332W_translocate_3 [cytoplasm] -> 6 H+ [cytoplasm] + 6 phosphate [cytoplasm] + 6 ADP [cytoplasm] + YOR332W [endoplasmic reticulum]

7673. YOR332W_Survaliancecplx formation of misfoled protein_Yos9p_Hrd1p_Hrd3p
   8 Ubiquitin_for_Transfer [cytoplasm] + YOR332W_misf_G5 [endoplasmic reticulum] -> 8 Ubiquitin [cytoplasm] + YOR332W_misf_G6 [cytoplasm]

7674. YOR332W_COPII_common_ERGLA_Sec12p_Sar1p_Sec23p_Sec24p_Erv29p COPII formation
   YOR332W_COP_coated [endoplasmic reticulum] -> YOR332W_COP_coated [cytoplasm]

7675. YOR332W_COPII_common_ERGLA_Ypt1p_Uso1p_bug1p_Bet3p_Bet5p_Trs20p_Trs23p_Trs31p_Trs33p COPII fusion
   H2O [cytoplasm] + GTP [cytoplasm] + YOR332W_COP_coated [cytoplasm] -> H+ [cytoplasm] + phosphate [cytoplasm] + GDP [cytoplasm] + YOR332W [Golgi]